Pyrimidine metabolism - Citrobacter sp. LUTT5
KEGG pathway citr00240
Organism: Citrobacter sp. LUTT5 (Prokaryotes > Bacteria > Enterobacteria > Citrobacter)
The steps and any description are KEGG's general ones. This genome's genes are matched to them by orthology.
Only part of this genome's gene assignments is listed here.
Class: Metabolism > Nucleotide metabolism

[De novo pyrimidine biosynthesis, glutamine (+ PRPP) => UMP (module M00051, complete in this genome)]
Step 1: L-Glutamine => Carbamoyl phosphate. 2 ATP + L-Glutamine + HCO3- + H2O <=> 2 ADP + Orthophosphate + L-Glutamate + Carbamoyl phosphate (R00575, EC 6.3.5.5). Catalysed by carbamoyl-phosphate synthase large subunit: carB (GUC46_20140); carbamoyl-phosphate synthase small subunit: carA (GUC46_20145).
Step 2: Carbamoyl phosphate => N-Carbamoyl-L-aspartate. Carbamoyl phosphate + L-Aspartate <=> Orthophosphate + N-Carbamoyl-L-aspartate (R01397, EC 2.1.3.2). Catalysed by aspartate carbamoyltransferase catalytic subunit: pyrB (GUC46_21055); aspartate carbamoyltransferase regulatory subunit: pyrI (GUC46_21060).
Step 3: N-Carbamoyl-L-aspartate <=> (S)-Dihydroorotate. (S)-Dihydroorotate + H2O <=> N-Carbamoyl-L-aspartate (R01993, EC 3.5.2.3). Catalysed by dihydroorotase: GUC46_21170.
Step 4: (S)-Dihydroorotate <=> Orotate. (S)-Dihydroorotate + Quinone <=> Orotate + Hydroquinone (R01868, EC 1.3.5.2). Catalysed by dihydroorotate dehydrogenase: pyrD (GUC46_15250).
Step 5: Orotate + 5-Phospho-alpha-D-ribose 1-diphosphate <=> Orotidine 5'-phosphate. Orotidine 5'-phosphate + Diphosphate <=> Orotate + 5-Phospho-alpha-D-ribose 1-diphosphate (R01870, EC 2.4.2.10). Catalysed by orotate phosphoribosyltransferase: pyrE (GUC46_00460).
Step 6: Orotidine 5'-phosphate => UMP. Orotidine 5'-phosphate <=> UMP + CO2 (R00965, EC 4.1.1.23). Catalysed by orotidine-5'-phosphate decarboxylase: pyrF (GUC46_10985).

[Pyrimidine deoxyribonucleotide biosynthesis, UDP => dTTP (module M00938, complete in this genome)]
Step 1: UDP => dUDP. dUDP + Thioredoxin disulfide + H2O <=> Thioredoxin + UDP (R02018, EC 1.17.4.1). Catalysed by ribonucleoside-diphosphate reductase alpha chain: nrdE (GUC46_05295), nrdA (GUC46_07790); ribonucleoside-diphosphate reductase beta chain: nrdF (GUC46_05290), nrdB (GUC46_07785).
Step 2: dUDP <=> dUTP. Reaction R02331.
Step 3: dUTP => dUMP. Reaction R02100.
Step 4: dUMP => dTMP. dUMP + 5,10-Methylenetetrahydrofolate <=> Dihydrofolate + dTMP (R02101, EC 2.1.1.45). Catalysed by thymidylate synthase: thyA (GUC46_04525).
Step 5: dTMP => dTDP. ATP + dTMP <=> ADP + dTDP (R02094, EC 2.7.4.9). Catalysed by dTMP kinase: GUC46_14585.
Step 6: dTDP <=> dTTP. Reaction R02093.

[Pyrimidine ribonucleotide biosynthesis, UMP => UDP/UTP,CDP/CTP (module M00052, partly present)]
Step 1: UMP <=> UDP. ATP + UMP <=> ADP + UDP (R00158, EC 2.7.4.22). Catalysed by uridylate kinase: pyrH (GUC46_19370).
Step 2: UDP <=> UTP. Reaction R00156.
Step 3: UTP => CTP. ATP + UTP + Ammonia <=> ADP + Orthophosphate + CTP (R00571, EC 6.3.4.2). Catalysed by CTP synthase: pyrG (GUC46_04775). Alternatively: ATP + UTP + L-Glutamine + H2O <=> ADP + Orthophosphate + CTP + L-Glutamate (R00573, EC 6.3.4.2). Catalysed by CTP synthase: pyrG.
Step 4: CTP <=> CDP. Reaction R00570.

[Further reactions]
- Uracil <=> 5,6-Dihydrouracil. 5,6-Dihydrouracil + NAD+ <=> Uracil + NADH + H+ (R00977, EC 1.3.1.1). Catalysed by dihydropyrimidine dehydrogenase (NAD+) subunit PreA: preA (GUC46_08275).
- Thymine <=> (R)-5,6-Dihydrothymine. (R)-5,6-Dihydrothymine + NAD+ <=> Thymine + NADH + H+ (R11026, EC 1.3.1.1). Catalysed by dihydropyrimidine dehydrogenase (NAD+) subunit PreA: preA.
- 3-Oxopropanoate => 3-Hydroxypropanoate. 3-Hydroxypropanoate + NADP+ <=> 3-Oxopropanoate + NADPH + H+ (R09289, EC 1.1.1.-). Catalysed by 3-hydroxy acid dehydrogenase / malonic semialdehyde reductase: ydfG (GUC46_12180).
- UMP => Uridine. UMP + H2O <=> Uridine + Orthophosphate (R00963, EC 3.1.3.5). Catalysed by 5'-nucleotidase: nagD (GUC46_16550); 5'/3'-nucleotidase: surE (GUC46_04885); 5'-nucleotidase / UDP-sugar diphosphatase: ushA (GUC46_17415).
- Uracil <=> Pseudouridine 5'-phosphate. Uracil + D-Ribose 5-phosphate <=> Pseudouridine 5'-phosphate + H2O (R01055, EC 4.2.1.70). Catalysed by pseudouridylate synthase: GUC46_08180.
- UMP => Uracil. UMP + H2O <=> Uracil + D-Ribose 5-phosphate (R12955, EC 3.2.2.10). Catalysed by pyrimidine/purine-5'-nucleotide nucleosidase: ppnN (GUC46_04705).
- Uridine => Uracil. Uridine + H2O <=> Uracil + D-Ribose (R01080, EC 3.2.2.3, 3.2.2.8). Catalysed by pyrimidine-specific ribonucleoside hydrolase: rihA (GUC46_16645); non-specific riboncleoside hydrolase: rihC (GUC46_20155).
- Uridine <=> Uracil. Uridine + Orthophosphate <=> Uracil + alpha-D-Ribose 1-phosphate (R01876, EC 2.4.2.2). Catalysed by purine/pyrimidine-nucleoside phosphorylase: ppnP (GUC46_17930).
- dUMP => dUDP. ATP + dUMP <=> ADP + dUDP (R02098, EC 2.7.4.9). Catalysed by dTMP kinase: GUC46_14585.
- dUMP => Deoxyuridine. dUMP + H2O <=> Deoxyuridine + Orthophosphate (R02102, EC 3.1.3.5). Catalysed by 5'-nucleotidase: nagD; 5'/3'-nucleotidase: surE; 5'-nucleotidase / UDP-sugar diphosphatase: ushA.
- Deoxyuridine <=> Uracil. Deoxyuridine + Orthophosphate <=> Uracil + 2-Deoxy-D-ribose 1-phosphate (R02484, EC 2.4.2.4). Catalysed by thymidine phosphorylase: deoA (GUC46_20385).
- dTMP => Thymidine. dTMP + H2O <=> Thymidine + Orthophosphate (R01569, EC 3.1.3.5). Catalysed by 5'-nucleotidase: nagD; 5'/3'-nucleotidase: surE; 5'-nucleotidase / UDP-sugar diphosphatase: ushA.
- dTMP => Thymine. dTMP + H2O <=> Thymine + 2-Deoxy-D-ribose 1-phosphate (R12956, EC 3.2.2.10). Catalysed by pyrimidine/purine-5'-nucleotide nucleosidase: ppnN.
- Thymidine <=> Thymine + 2-Deoxy-D-ribose 1-phosphate. Thymidine + Orthophosphate <=> Thymine + 2-Deoxy-D-ribose 1-phosphate (R01570, EC 2.4.2.2, 2.4.2.4). Catalysed by thymidine phosphorylase: deoA; purine/pyrimidine-nucleoside phosphorylase: ppnP.
- dTTP => dTMP. dTTP + H2O <=> dTMP + Diphosphate (R11323, EC 3.6.1.9). Catalysed by nucleoside triphosphate diphosphatase: mazG (GUC46_04770).
- UTP => UMP. UTP + H2O <=> UMP + Diphosphate (R00662, EC 3.6.1.9, 3.6.1.-). Catalysed by nucleoside triphosphate diphosphatase: mazG; UTP pyrophosphatase: GUC46_03030.
- UTP => dUTP. UTP + Formate <=> dUTP + CO2 + H2O (R11635, EC 1.1.98.6). Catalysed by ribonucleoside-triphosphate reductase (formate): nrdD (GUC46_21135).
- CTP => CMP. CTP + H2O <=> CMP + Diphosphate (R00515, EC 3.6.1.9). Catalysed by nucleoside triphosphate diphosphatase: mazG.
- CMP => Cytosine. CMP + H2O <=> Cytosine + D-Ribose 5-phosphate (R00510, EC 3.2.2.10). Catalysed by pyrimidine/purine-5'-nucleotide nucleosidase: ppnN.
- Cytosine => Uracil. Cytosine + H2O <=> Uracil + Ammonia (R00974, EC 3.5.4.1). Catalysed by cytosine/creatinine deaminase: codA (GUC46_02410).
- Cytosine <=> Cytidine. Cytidine + Orthophosphate <=> Cytosine + alpha-D-Ribose 1-phosphate (R02296, EC 2.4.2.2). Catalysed by purine/pyrimidine-nucleoside phosphorylase: ppnP.
- CMP => Cytidine. CMP + H2O <=> Cytidine + Orthophosphate (R00511, EC 3.1.3.5). Catalysed by 5'-nucleotidase: nagD; 5'/3'-nucleotidase: surE; 5'-nucleotidase / UDP-sugar diphosphatase: ushA.
- CMP <=> CDP. ATP + CMP <=> ADP + CDP (R00512, EC 2.7.4.25). Catalysed by CMP/dCMP kinase: GUC46_15390.
- CDP => dCDP. dCDP + Thioredoxin disulfide + H2O <=> Thioredoxin + CDP (R02024, EC 1.17.4.1). Catalysed by ribonucleoside-diphosphate reductase alpha chain: nrdE, nrdA; ribonucleoside-diphosphate reductase beta chain: nrdF, nrdB.
- dCMP => Deoxycytidine. dCMP + H2O <=> Deoxycytidine + Orthophosphate (R01664, EC 3.1.3.5). Catalysed by 5'-nucleotidase: nagD; 5'/3'-nucleotidase: surE; 5'-nucleotidase / UDP-sugar diphosphatase: ushA.
- dCMP <=> dCDP. ATP + dCMP <=> ADP + dCDP (R01665, EC 2.7.4.25). Catalysed by CMP/dCMP kinase: GUC46_15390.
- Deoxycytidine => Deoxyuridine. Deoxycytidine + H2O <=> Deoxyuridine + Ammonia (R02485, EC 3.5.4.5). Catalysed by cytidine deaminase: cdd (GUC46_08295).
- dCTP => dUTP. dCTP + H2O <=> dUTP + Ammonia (R02325, EC 3.5.4.13). Catalysed by dCTP deaminase: GUC46_08705.
- Cytidine => Uridine. Cytidine + H2O <=> Uridine + Ammonia (R01878, EC 3.5.4.5). Catalysed by cytidine deaminase: cdd.
- Cytidine => Cytosine. Cytidine + H2O <=> Cytosine + D-Ribose (R02137, EC 3.2.2.8). Catalysed by pyrimidine-specific ribonucleoside hydrolase: rihA; non-specific riboncleoside hydrolase: rihC.
- CTP => dCTP. CTP + Formate <=> dCTP + CO2 + H2O (R11636, EC 1.1.98.6). Catalysed by ribonucleoside-triphosphate reductase (formate): nrdD.
- 5-Methylcytosine => Thymine. 5-Methylcytosine + H2O <=> Thymine + Ammonia (R01411, EC 3.5.4.1). Catalysed by cytosine/creatinine deaminase: codA.
- 2',3'-Cyclic UMP => 3'-UMP. 2',3'-Cyclic UMP + H2O <=> 3'-UMP (R03538, EC 3.1.4.16). Catalysed by 2',3'-cyclic-nucleotide 2'-phosphodiesterase / 3'-nucleotidase: cpdB (GUC46_21340).
- 3'-UMP => Uridine. 3'-UMP + H2O <=> Uridine + Orthophosphate (R01877, EC 3.1.3.6). Catalysed by 2',3'-cyclic-nucleotide 2'-phosphodiesterase / 3'-nucleotidase: cpdB; 5'/3'-nucleotidase: surE.
- 2',3'-Cyclic CMP => 3'-CMP. 2',3'-Cyclic CMP + H2O <=> 3'-CMP (R03929, EC 3.1.4.16). Catalysed by 2',3'-cyclic-nucleotide 2'-phosphodiesterase / 3'-nucleotidase: cpdB.
- 3'-CMP => Cytidine. 3'-CMP + H2O <=> Cytidine + Orthophosphate (R02370, EC 3.1.3.6). Catalysed by 2',3'-cyclic-nucleotide 2'-phosphodiesterase / 3'-nucleotidase: cpdB; 5'/3'-nucleotidase: surE.

[Modules complete in this genome]
- De novo pyrimidine biosynthesis, glutamine (+ PRPP) => UMP (M00051)
- Pyrimidine deoxyribonucleotide biosynthesis, UDP => dTTP (M00938)
